Pathway: Glycerolipid metabolism - Leptolyngbya sp. BL0902
KEGG pathway lepb00561
Organism: Leptolyngbya sp. BL0902 (Prokaryotes > Bacteria > Cyanobacteriota > Leptolyngbya)
Projected from a reference pathway through KEGG orthologs, so not all of it need apply to this organism.
Only part of this genome's gene assignments is listed here.
Class: Metabolism > Lipid metabolism

[Reactions]
1,2-Diacyl-sn-glycerol => Triacylglycerol. Triacylglycerol + CoA <=> 1,2-Diacyl-sn-glycerol + Acyl-CoA (R02251, EC 2.3.1.20). Catalysed by diacylglycerol/phytol O-acyltransferase: GFS31_06610.
1,2-Diacyl-sn-glycerol => Phosphatidate. ATP + 1,2-Diacyl-sn-glycerol <=> ADP + Phosphatidate (R02240, EC 2.7.1.107). Catalysed by diacylglycerol kinase (ATP): GFS31_14180.
